A KEGG organism pathway
Organism: Cheilinus undulatus (humphead wrasse) (Eukaryotes > Animals > Fishes > other Teleostei) (part 2 of 3)
Genes are placed on KEGG's reference pathway by orthology. The organism may not use every step.

[Further reactions]
3,4-Dihydroxy-L-phenylalanine <=> Dopamine. 3,4-Dihydroxy-L-phenylalanine <=> Dopamine + CO2 (R02080, EC 4.1.1.28). Catalysed by aromatic-L-amino-acid/L-tryptophan decarboxylase: ddc.
Dopamine <=> 3,4-Dihydroxyphenylacetaldehyde. Dopamine + H2O + Oxygen <=> 3,4-Dihydroxyphenylacetaldehyde + Ammonia + Hydrogen peroxide (R04300, EC 1.4.3.21, 1.4.3.4). Catalysed by monoamine oxidase: maoa (121522402), si:ch211-127i16.2 (121525318); primary-amine oxidase: 121503615, 121503616, 121512262, 121512263, 121529602.
L-Tyrosine <=> 3-(4-Hydroxyphenyl)pyruvate. L-Tyrosine + H2O + Oxygen <=> 3-(4-Hydroxyphenyl)pyruvate + Ammonia + Hydrogen peroxide (R00729, EC 1.4.3.2). Catalysed by L-amino-acid oxidase: 121504363, 121504400, 121504402, 121504874, 121505065, 121505066, il4i1 (121527143).
L-Tyrosine <=> 3,4-Dihydroxy-L-phenylalanine. L-Tyrosine + Oxygen <=> 3,4-Dihydroxy-L-phenylalanine + H2O (R00731, EC 1.14.18.1). Catalysed by tyrosinase: 121518828, tyr (121524120).
L-Tyrosine <=> 3-(4-Hydroxyphenyl)pyruvate. L-Tyrosine + 2-Oxoglutarate <=> 3-(4-Hydroxyphenyl)pyruvate + L-Glutamate (R00734, EC 2.6.1.1, 2.6.1.5). Catalysed by tyrosine aminotransferase: tat; aspartate aminotransferase, cytoplasmic: 121508588, got1l1, got1; aspartate aminotransferase, mitochondrial: got2b.
L-Tyrosine <=> Tyramine. L-Tyrosine <=> Tyramine + CO2 (R00736, EC 4.1.1.28). Catalysed by aromatic-L-amino-acid/L-tryptophan decarboxylase: ddc.
Tyramine <=> Dopamine. Tyramine + Oxygen + NADH + H+ <=> Dopamine + NAD+ + H2O (R02383, EC 1.14.18.1). Catalysed by tyrosinase: 121518828, tyr.
L-Tyrosine <=> 3,4-Dihydroxy-L-phenylalanine. L-Tyrosine + Tetrahydrobiopterin + Oxygen <=> 3,4-Dihydroxy-L-phenylalanine + 4a-Hydroxytetrahydrobiopterin (R07212, EC 1.14.16.2). Catalysed by tyrosine 3-monooxygenase: th2 (121505421), th (121515137).
Coniferyl alcohol <=> Guaiacyl lignin (R02596, EC 1.11.1.7). Catalysed by peroxiredoxin 6: prdx6, 121520609.
4-Coumaryl alcohol <=> p-Hydroxyphenyl lignin (R04007, EC 1.11.1.7). Catalysed by peroxiredoxin 6: prdx6, 121520609.
Dimethylallyl diphosphate <=> tRNA containing 6-isopentenyladenosine. Dimethylallyl diphosphate + tRNA adenine <=> Diphosphate + tRNA containing 6-isopentenyladenosine (R01122, EC 2.5.1.75). Catalysed by tRNA dimethylallyltransferase: trit1 (121524590).
Menaquinone <=> Menaquinol. Menaquinone + H+ + NADH <=> Menaquinol + NAD+ (R02964, EC 1.6.5.2). Catalysed by NAD(P)H dehydrogenase (quinone): 121522741, nqo1 (121525495).
Menaquinol <=> 2,3-Epoxymenaquinone. 2,3-Epoxymenaquinone + Gla protein + H2O <=> Menaquinol + Gla protein precursor + CO2 + Oxygen (R09991, EC 4.1.1.90). Catalysed by vitamin K-dependent gamma-carboxylase: ggcx (121524933).
Menaquinone <=> 2,3-Epoxymenaquinone. 2,3-Epoxymenaquinone + Dithiothreitol <=> Menaquinone + Oxidized dithiothreitol + H2O (R09992, EC 1.17.4.4). Catalysed by vitamin-K-epoxide reductase (warfarin-sensitive): vkorc1l1 (121518681), vkorc1 (121527885).
Phylloquinol <=> Phylloquinone. Phylloquinone + NADH + H+ <=> Phylloquinol + NAD+ (R03816, EC 1.6.5.2). Catalysed by NAD(P)H dehydrogenase (quinone): 121522741, nqo1.
Phylloquinone <=> Vitamin K1 epoxide. Phylloquinone + Oxidized dithiothreitol + H2O <=> Vitamin K1 epoxide + Dithiothreitol (R03511, EC 1.17.4.4). Catalysed by vitamin-K-epoxide reductase (warfarin-sensitive): vkorc1l1, vkorc1.
Phylloquinol <=> Vitamin K1 epoxide. Gla protein + Vitamin K1 epoxide + H2O <=> Gla protein precursor + Phylloquinol + CO2 + Oxygen (R05144, EC 4.1.1.90). Catalysed by vitamin K-dependent gamma-carboxylase: ggcx.
L-Histidine <=> Histamine. L-Histidine <=> Histamine + CO2 (R01167, EC 4.1.1.22). Catalysed by histidine decarboxylase: hdc (121510975).
2-Oxoglutarate <=> Succinyl-CoA. 2-Oxoglutarate + CoA + NAD+ <=> Succinyl-CoA + CO2 + NADH + H+ (R08549, EC 1.2.1.105). Catalysed by 2-oxoglutarate dehydrogenase E1 component: ogdha (121510218), ogdhl (121511516), ogdhb (121525023); dihydrolipoyl dehydrogenase: dldh; 2-oxoglutarate dehydrogenase E2 component (dihydrolipoamide succinyltransferase): 121521859, dlst (121526729).
L-Glutamate <=> L-Glutamyl 5-phosphate. ATP + L-Glutamate <=> ADP + L-Glutamyl 5-phosphate (R00239, EC 2.7.2.11). Catalysed by delta-1-pyrroline-5-carboxylate synthetase: 121511551, aldh18a1 (121527944).
L-Glutamate <=> N-Acetyl-L-glutamate. Acetyl-CoA + L-Glutamate <=> CoA + N-Acetyl-L-glutamate (R00259, EC 2.3.1.1). Catalysed by N-acetylglutamate synthase: nags (121529090).
Uroporphyrinogen I <=> Coproporphyrinogen I. Uroporphyrinogen I <=> Coproporphyrinogen I + 4 CO2 (R04972, EC 4.1.1.37). Catalysed by uroporphyrinogen decarboxylase: urod.
Coproporphyrinogen III <=> Coproporphyrin III. Coproporphyrinogen III + 3 Oxygen <=> Coproporphyrin III + 3 Hydrogen peroxide (R04178, EC 1.3.3.15). Catalysed by protoporphyrinogen/coproporphyrinogen III oxidase: ppox.
Heme <=> Biliverdin. Heme + 3 [Reduced NADPH---hemoprotein reductase] + 3 Oxygen <=> Biliverdin + CO + Fe2+ + 3 [Oxidized NADPH---hemoprotein reductase] + 3 H2O (R00311, EC 1.14.14.18). Catalysed by heme oxygenase 1: 121508506, hmox1a (121529147); heme oxygenase 2: hmox2b (121503487), hmox2a (121507955).
Heme <=> Heme O. Heme + H2O + trans,trans-Farnesyl diphosphate <=> Heme O + Diphosphate (R07411, EC 2.5.1.141). Catalysed by heme o synthase: cox10 (121528313).
Heme O <=> Heme A. Heme O + H2O + 2 Acceptor <=> Heme A + 2 Reduced acceptor (R07412, EC 1.17.99.9). Catalysed by heme a synthase: cox15 (121511055).
3-Phospho-D-glycerate <=> 3-Phospho-D-glyceroyl phosphate. ATP + 3-Phospho-D-glycerate <=> ADP + 3-Phospho-D-glyceroyl phosphate (R01512, EC 2.7.2.3). Catalysed by phosphoglycerate kinase: pgk1 (121518722).
3-Phospho-D-glycerate <=> 3-Phosphonooxypyruvate. 3-Phospho-D-glycerate + NAD+ <=> 3-Phosphonooxypyruvate + NADH + H+ (R01513, EC 1.1.1.95). Catalysed by D-3-phosphoglycerate dehydrogenase / 2-oxoglutarate reductase: phgdh (121522734).
L-Serine <=> Pyruvate. L-Serine <=> Pyruvate + Ammonia (R00220, EC 4.3.1.17, 4.3.1.19). Catalysed by threonine dehydratase: 121510629; L-serine/L-threonine ammonia-lyase: 121509421, sdsl (121525927).
L-Serine <=> O-Phospho-L-serine. O-Phospho-L-serine + H2O <=> L-Serine + Orthophosphate (R00582, EC 3.1.3.3). Catalysed by phosphoserine phosphatase: psph (121521072).
O-Phospho-L-serine <=> 3-Phosphonooxypyruvate. O-Phospho-L-serine + 2-Oxoglutarate <=> 3-Phosphonooxypyruvate + L-Glutamate (R04173, EC 2.6.1.52). Catalysed by phosphoserine aminotransferase: psat1 (121509382).
L-Serine <=> L-Cysteine. L-Serine + Hydrogen sulfide <=> L-Cysteine + H2O (R00891, EC 4.2.1.22). Catalysed by cystathionine beta-synthase: 121506291, cbsb (121522806).
L-Serine <=> L-Cystathionine. L-Serine + L-Homocysteine <=> L-Cystathionine + H2O (R01290, EC 4.2.1.22). Catalysed by cystathionine beta-synthase: 121506291, cbsb.
L-Cystathionine <=> L-Cysteine. L-Cystathionine + H2O <=> L-Cysteine + Ammonia + 2-Oxobutanoate (R01001, EC 4.4.1.1). Catalysed by cystathionine gamma-lyase: 121511790, 121512574.
L-Cystathionine <=> L-Homocysteine. L-Cystathionine + H2O <=> L-Homocysteine + Ammonia + Pyruvate (R01286, EC 4.4.1.13). Catalysed by kynurenine---oxoglutarate transaminase / cysteine-S-conjugate beta-lyase / glutamine---phenylpyruvate transaminase: 121512663, kyat1 (121525120), 121525476.
L-Homocysteine <=> L-Methionine. 5-Methyltetrahydrofolate + L-Homocysteine <=> Tetrahydrofolate + L-Methionine (R00946, EC 2.1.1.13). Catalysed by 5-methyltetrahydrofolate--homocysteine methyltransferase: mtr (121527875).
2-Oxo-5-methylthiopentanoic acid <=> Homomethionine. 2-Oxo-5-methylthiopentanoic acid + L-Amino acid <=> Homomethionine + 2-Oxo acid (R08622, EC 2.6.1.-). Catalysed by branched-chain amino acid aminotransferase: bcat1, bcat2.
L-Homocysteine <=> L-Methionine. Betaine + L-Homocysteine <=> N,N-Dimethylglycine + L-Methionine (R02821, EC 2.1.1.5). Catalysed by betaine-homocysteine S-methyltransferase: 121509995, 121510073, 121510074, 121510092, bhmt (121525687).
L-Homocysteine <=> L-Methionine. S-Methyl-L-methionine + L-Homocysteine <=> 2 L-Methionine (R11063, EC 2.1.1.10). Catalysed by homocysteine S-methyltransferase: zgc:172121 (121512274).
D-Glycerate <=> 2-Phospho-D-glycerate. D-Glycerate + ATP <=> 2-Phospho-D-glycerate + ADP (R08572, EC 2.7.1.165). Catalysed by glycerate 2-kinase: glyctk (121529577).
2-Phospho-D-glycerate <=> Phosphoenolpyruvate. 2-Phospho-D-glycerate <=> Phosphoenolpyruvate + H2O (R00658, EC 4.2.1.11). Catalysed by enolase 1/2/3: eno3 (121504493), eno1b (121507052), 121513954, eno1a (121517660), eno2 (121523951).
2-Phospho-D-glycerate <=> 3-Phospho-D-glycerate (R01518, EC 5.4.2.11). Catalysed by 2,3-bisphosphoglycerate-dependent phosphoglycerate mutase: pgam1b (121507884), 121511595, pgam2 (121525302); bisphosphoglycerate/phosphoglycerate mutase: bpgm (121515662).
Ammonia <=> L-Glutamine. L-Glutamine + H2O <=> L-Glutamate + Ammonia (R00256, EC 3.5.1.2, 6.3.5.5). Catalysed by glutaminase: glsa (121506227), glsl (121515401), gls2a (121517232), 121522340, gls2b (121529545); carbamoyl-phosphate synthase / aspartate carbamoyltransferase / dihydroorotase: cad.
L-Proline <=> (S)-1-Pyrroline-5-carboxylate. L-Proline + NAD+ <=> (S)-1-Pyrroline-5-carboxylate + NADH + H+ (R01248, EC 1.5.1.2). Catalysed by pyrroline-5-carboxylate reductase: pycr1b (121507838), pycr3 (121511699), pycr1a (121529211).
L-Proline <=> (S)-1-Pyrroline-5-carboxylate. L-Proline + NADP+ <=> (S)-1-Pyrroline-5-carboxylate + NADPH + H+ (R01251, EC 1.5.1.2). Catalysed by pyrroline-5-carboxylate reductase: pycr1b, pycr3, pycr1a.
L-Proline <=> (S)-1-Pyrroline-5-carboxylate. L-Proline + Quinone <=> (S)-1-Pyrroline-5-carboxylate + Hydroquinone (R01253, EC 1.5.5.2). Catalysed by proline dehydrogenase: prodha (121525327).
ATP + Glycerol <=> ADP + sn-Glycerol 3-phosphate (R00847, EC 2.7.1.30). Catalysed by glycerol kinase: gk (121506310), 121522381.
ATP + Glycerone <=> ADP + Glycerone phosphate (R01011, EC 2.7.1.29). Catalysed by triose/dihydroxyacetone kinase / FAD-AMP lyase (cyclizing): tkfc (121504646).
ADP <=> ATP. ATP + H2O <=> ADP + Orthophosphate (R00086, EC 3.6.1.15, 3.6.1.5). Catalysed by apyrase: entpd3 (121514258), entpd1 (121528024); nucleoside-triphosphatase: ntpcr (121511231).
ATP + 1-Acylglycerol <=> ADP + 1-Acyl-sn-glycerol 3-phosphate (R02757, EC 2.7.1.94). Catalysed by acylglycerol kinase: agk (121515175).
Links 1-Acylglycerol and Glycerol. 1-Acylglycerol + H2O <=> Glycerol + Fatty acid (R01351, EC 3.1.1.23). Catalysed by acylglycerol lipase: mgll (121517570); abhydrolase domain-containing protein 16A: abhd16a (121513943).
Links Glycerol and D-Glyceraldehyde. Glycerol + NAD+ <=> D-Glyceraldehyde + NADH + H+ (R01036, EC 1.1.1.21). Catalysed by aldehyde reductase: akr1b1.2 (121505679).
Links D-Glyceraldehyde and D-Glycerate. D-Glyceraldehyde + NAD+ + H2O <=> D-Glycerate + NADH + H+ (R01752, EC 1.2.1.3). Catalysed by aldehyde dehydrogenase (NAD+): aldh16a1, 121513596, 121518780, 121518974, 121522990, 121527347; aldehyde dehydrogenase family 9 member A1: aldh9a1a.1, aldh9a1b; aldehyde dehydrogenase family 7 member A1: aldh7a1.
Links Glycerol and Triacylglycerol. Glycerol + Fatty acid <=> Triacylglycerol (R01350, EC 3.1.1.34). Catalysed by lipoprotein lipase: lpl2a (121512160), lpla (121512162).
Links Triacylglycerol and 1,2-Diacyl-sn-glycerol. Triacylglycerol + H2O <=> 1,2-Diacyl-sn-glycerol + Fatty acid (R02250, EC 3.1.1.3). Catalysed by bile salt-stimulated lipase: 121510447, 121525171, 121525295, 121525383; patatin-like phospholipase domain-containing protein 3: pnpla3 (121505659); pancreatic lipase-related protein 1: 121511418; patatin-like phospholipase domain-containing protein 2: pnpla2 (121515003), 121515174, 121515211, 121517178; hepatic triacylglycerol lipase: lipca (121509847); endothelial lipase: lipg (121510042).
1,2-Diacyl-sn-glycerol <=> Phosphatidate. Phosphatidate + H2O <=> 1,2-Diacyl-sn-glycerol + Orthophosphate (R02239, EC 3.1.3.4). Catalysed by phospholipid phosphatase: ppap2d (121503894), 121507728, 121509271, plpp2b (121512113), plpp3 (121512475), 121520627, plpp1a (121524983), plpp2a (121525798); phosphatidate phosphatase LPIN: zgc:123305 (121506921), lpin1a (121508687), lpin2 (121519868), 121521499, 121527477; diacylglycerol diphosphate phosphatase / phosphatidate phosphatase: plpp5 (121510498), plpp4 (121511436).
Phosphatidylserine <=> Phosphatidylethanolamine. Phosphatidylserine <=> Phosphatidylethanolamine + CO2 (R02055, EC 4.1.1.65). Catalysed by phosphatidylserine decarboxylase: pisd (121524742).
Phosphatidylethanolamine <=> Phosphatidate. Phosphatidylethanolamine + H2O <=> Ethanolamine + Phosphatidate (R02051, EC 3.1.4.4). Catalysed by phospholipase D1/2: pld2 (121518590), pld1a (121526084), pld1b (121527253); phospholipase D3/4: 121525836, pld3 (121526175).
Phosphatidate <=> CDP-diacylglycerol. CTP + Phosphatidate <=> Diphosphate + CDP-diacylglycerol (R01799, EC 2.7.7.41). Catalysed by phosphatidate cytidylyltransferase: cds2 (121509449), cds1 (121509494).
Phosphatidylcholine <=> Phosphatidate. Phosphatidylcholine + H2O <=> Phosphatidate + Choline (R01310, EC 3.1.4.4). Catalysed by phospholipase D1/2: pld2, pld1a, pld1b; phospholipase D3/4: 121525836, pld3.
Phosphatidate <=> 1-Acyl-sn-glycerol 3-phosphate. Phosphatidate + CoA <=> 1-Acyl-sn-glycerol 3-phosphate + Acyl-CoA (R02241, EC 2.3.1.51). Catalysed by lysophosphatidate acyltransferase: agpat2 (121525115); lysocardiolipin and lysophospholipid acyltransferase: lclat1 (121526252); lysophospholipid acyltransferase 1/2: mboat1 (121513128), mboat2b (121520922), mboat2a (121526374); lysophosphatidic acid acyltransferase / lysophosphatidylinositol acyltransferase: agpat4 (121511593), agpat3 (121522421); lysophosphatidiate acyltransferase: agpat5 (121511159).
1,2-Diacyl-sn-glycerol <=> Phosphatidate. ATP + 1,2-Diacyl-sn-glycerol <=> ADP + Phosphatidate (R02240, EC 2.7.1.107). Catalysed by diacylglycerol kinase (ATP): si:dkey-172j4.3 (121504504), dgki (121505717), 121506237, dgkab (121506997), dgke (121508887), dgkb (121513666), dgkzb (121515294), 121515973, dgkaa (121518033), 121518717, dgkg (121522478), dgkh (121522604).
Links Triacylglycerol and 1,2-Diacyl-sn-glycerol. Triacylglycerol + CoA <=> 1,2-Diacyl-sn-glycerol + Acyl-CoA (R02251, EC 2.3.1.20). Catalysed by diacylglycerol O-acyltransferase 1: dgat1b (121514035), 121515487, dgat1a (121523920); diacylglycerol O-acyltransferase 2: dgat2 (121518318), mogat3b (121518425).
Phosphatidylcholine <=> (9Z,12Z,15Z)-Octadecatrienoic acid. Phosphatidylcholine + H2O <=> 1-Acyl-sn-glycero-3-phosphocholine + (9Z,12Z,15Z)-Octadecatrienoic acid (R07859, EC 3.1.1.4). Catalysed by secretory phospholipase A2: pla2g12a (121508512), 121508778, 121509807, 121509808, 121510258, pla2g12b (121511087), proca1 (121516893), pla2g3 (121524747), 121525524, pla2g10 (121529587); phospholipase B1, membrane-associated: 121521159, plb1 (121526345); cytosolic phospholipase A2: 121503972, pla2g4ab (121511975), 121529060, 121529061, 121529063; calcium-independent phospholipase A2: pla2g6 (121508835); HRAS-like suppressor 3: plaat1l (121506163), 121516197, 121526468.
Phosphatidylcholine <=> (9Z,12Z,15Z)-Octadecatrienoic acid. Phosphatidylcholine + H2O <=> 2-Acyl-sn-glycero-3-phosphocholine + (9Z,12Z,15Z)-Octadecatrienoic acid (R07860, EC 3.1.1.32). Catalysed by HRAS-like suppressor 3: plaat1l, 121516197, 121526468.
Phosphatidylethanolamine <=> 1,2-Diacyl-sn-glycerol. Phosphatidylethanolamine + H2O <=> 1,2-Diacyl-sn-glycerol + Ethanolamine phosphate (R02052, EC 3.1.4.62). Catalysed by sphingomyelin synthase / ceramide phosphoethanolamine synthase / phosphatidylethanolamine phospholipase C: 121504116, sgms2a (121508632), sgms1a (121510953).
Phosphatidylethanolamine <=> Phosphatidyl-N-methylethanolamine. S-Adenosyl-L-methionine + Phosphatidylethanolamine <=> S-Adenosyl-L-homocysteine + Phosphatidyl-N-methylethanolamine (R02056, EC 2.1.1.17). Catalysed by phosphatidylethanolamine/phosphatidyl-N-methylethanolamine N-methyltransferase: pemt (121527920).
Phosphatidyl-N-methylethanolamine <=> Phosphatidyl-N-dimethylethanolamine. S-Adenosyl-L-methionine + Phosphatidyl-N-methylethanolamine <=> S-Adenosyl-L-homocysteine + Phosphatidyl-N-dimethylethanolamine (R03424, EC 2.1.1.71). Catalysed by phosphatidylethanolamine/phosphatidyl-N-methylethanolamine N-methyltransferase: pemt.
Phosphatidyl-N-dimethylethanolamine <=> Phosphatidylcholine. S-Adenosyl-L-methionine + Phosphatidyl-N-dimethylethanolamine <=> S-Adenosyl-L-homocysteine + Phosphatidylcholine (R01320, EC 2.1.1.71). Catalysed by phosphatidylethanolamine/phosphatidyl-N-methylethanolamine N-methyltransferase: pemt.
Phosphatidylethanolamine <=> 1,2-Diacyl-sn-glycerol. CDP-ethanolamine + 1,2-Diacyl-sn-glycerol <=> CMP + Phosphatidylethanolamine (R02057, EC 2.7.8.1). Catalysed by ethanolaminephosphotransferase: selenoi (121521626); choline/ethanolamine phosphotransferase: cept1b (121505023).
Phosphatidylserine <=> Phosphatidylethanolamine. Phosphatidylethanolamine + L-Serine <=> Phosphatidylserine + Ethanolamine (R07376, EC 2.7.8.29). Catalysed by phosphatidylserine synthase 2: ptdss2 (121515088).
ADP <=> ATP. ATP + NDP <=> ADP + Nucleoside triphosphate (R00331, EC 2.7.4.6). Catalysed by nucleoside-diphosphate kinase: 121503529, nme7 (121511967), nme6 (121521061), 121527861, nme3 (121529076), nme4 (121529371); adenylate/nucleoside-diphosphate kinase: ak9 (121521148).
L-Ornithine <=> L-Glutamate 5-semialdehyde. L-Ornithine + 2-Oxoglutarate <=> L-Glutamate 5-semialdehyde + L-Glutamate (R00667, EC 2.6.1.13). Catalysed by ornithine--oxo-acid transaminase: oat (121528453).
L-Glutamate 5-semialdehyde <=> L-Glutamyl 5-phosphate. L-Glutamate 5-semialdehyde + Orthophosphate + NADP+ <=> L-Glutamyl 5-phosphate + NADPH + H+ (R03313, EC 1.2.1.41). Catalysed by delta-1-pyrroline-5-carboxylate synthetase: 121511551, aldh18a1.
L-Ornithine <=> Putrescine. L-Ornithine <=> Putrescine + CO2 (R00670, EC 4.1.1.17). Catalysed by ornithine decarboxylase: odc1 (121526704), 121529532.
N-Methylputrescine <=> 1-Methylpyrrolinium. N-Methylputrescine + Oxygen + H+ <=> 1-Methylpyrrolinium + Hydrogen peroxide + Ammonia (R04027, EC 1.4.3.21). Catalysed by primary-amine oxidase: 121503615, 121503616, 121512262, 121512263, 121529602.
S-Adenosylmethioninamine + Putrescine <=> Spermidine. S-Adenosylmethioninamine + Putrescine <=> 5'-Methylthioadenosine + Spermidine (R01920, EC 2.5.1.16). Catalysed by spermidine synthase: srm (121517008), 121517816.
sn-Glycerol 3-phosphate <=> Glycerone phosphate. sn-Glycerol 3-phosphate + NAD+ <=> Glycerone phosphate + NADH + H+ (R00842, EC 1.1.1.8). Catalysed by glycerol-3-phosphate dehydrogenase (NAD+): gpd1b (121503691), 121506266, gpd1l (121513786), 121518135.
sn-Glycerol 3-phosphate <=> Glycerone phosphate. sn-Glycerol 3-phosphate + FAD <=> Glycerone phosphate + FADH2 (R00848, EC 1.1.5.3). Catalysed by glycerol-3-phosphate dehydrogenase: gpd2 (121506176).
sn-Glycerol 3-phosphate <=> 1-Acyl-sn-glycerol 3-phosphate. sn-Glycerol 3-phosphate + Acyl-CoA <=> 1-Acyl-sn-glycerol 3-phosphate + CoA (R00851, EC 2.3.1.15). Catalysed by glycerol-3-phosphate O-acyltransferase 1/2: gpat2 (121509241), gpam (121528670); glycerol-3-phosphate O-acyltransferase 3/4: 121509835, agpat9l (121510139), gpat3 (121524693), gpat4 (121524954).
D-Ribulose 5-phosphate <=> D-Xylulose 5-phosphate (R01529, EC 5.1.3.1). Catalysed by ribulose-phosphate 3-epimerase: rpe (121522696).
4-Hydroxy-3-polyprenylbenzoate <=> 3,4-Dihydroxy-5-polyprenylbenzoate. 4-Hydroxy-3-polyprenylbenzoate + 2 Reduced [2Fe-2S] ferredoxin + Oxygen + 2 H+ <=> 3,4-Dihydroxy-5-polyprenylbenzoate + 2 Oxidized [2Fe-2S] ferredoxin + H2O (R08770, EC 1.14.15.45). Catalysed by 4-hydroxy-3-polyprenylbenzoate 5-hydroxylase / 2-methoxy-6-polyprenylphenol 4-hydroxylase: coq6 (121526171).
3,4-Dihydroxy-5-polyprenylbenzoate <=> 3-Methoxy-4-hydroxy-5-polyprenylbenzoate. 3,4-Dihydroxy-5-polyprenylbenzoate + S-Adenosyl-L-methionine <=> 3-Methoxy-4-hydroxy-5-polyprenylbenzoate + S-Adenosyl-L-homocysteine (R08771, EC 2.1.1.114). Catalysed by polyprenyldihydroxybenzoate methyltransferase / 3-demethylubiquinol 3-O-methyltransferase: coq3 (121513140).
3-Methoxy-4-hydroxy-5-polyprenylbenzoate <=> 2-Polyprenyl-6-methoxyphenol. 3-Methoxy-4-hydroxy-5-polyprenylbenzoate <=> 2-Polyprenyl-6-methoxyphenol + CO2 (R08772, EC 4.1.1.130). Catalysed by 4-hydroxy-3-methoxy-5-polyprenylbenzoate decarboxylase: coq4 (121525627).
2-Polyprenyl-6-methoxyphenol <=> 2-Polyprenyl-6-methoxy-1,4-benzoquinone. 2-Polyprenyl-6-methoxyphenol + Oxygen <=> 2-Polyprenyl-6-methoxy-1,4-benzoquinone + H2O (R08773, EC 1.14.13.-). Catalysed by 4-hydroxy-3-polyprenylbenzoate 5-hydroxylase / 2-methoxy-6-polyprenylphenol 4-hydroxylase: coq6.
2-Polyprenyl-6-methoxy-1,4-benzoquinone <=> 2-Polyprenyl-3-methyl-6-methoxy-1,4-benzoquinone. 2-Polyprenyl-6-methoxy-1,4-benzoquinone + S-Adenosyl-L-methionine <=> 2-Polyprenyl-3-methyl-6-methoxy-1,4-benzoquinone + S-Adenosyl-L-homocysteine (R08774). Catalysed by 2-methoxy-6-polyprenyl-1,4-benzoquinol methylase: coq5.
2-Polyprenyl-3-methyl-6-methoxy-1,4-benzoquinone <=> 2-Polyprenyl-3-methyl-5-hydroxy-6-methoxy-1,4-benzoquinone. 2-Polyprenyl-3-methyl-6-methoxy-1,4-benzoquinone + Reduced acceptor + Oxygen <=> 2-Polyprenyl-3-methyl-5-hydroxy-6-methoxy-1,4-benzoquinone + Acceptor + H2O (R08775, EC 1.14.13.-). Catalysed by 3-demethoxyubiquinol 3-hydroxylase: coq7.
2-Polyprenyl-3-methyl-5-hydroxy-6-methoxy-1,4-benzoquinone <=> Ubiquinone. 2-Polyprenyl-3-methyl-5-hydroxy-6-methoxy-1,4-benzoquinone + S-Adenosyl-L-methionine <=> Ubiquinone + S-Adenosyl-L-homocysteine (R08781, EC 2.1.1.64). Catalysed by polyprenyldihydroxybenzoate methyltransferase / 3-demethylubiquinol 3-O-methyltransferase: coq3.
2-Polyprenyl-3-methyl-6-methoxy-1,4-benzoquinone <=> 2-Polyprenyl-3-methyl-5-hydroxy-6-methoxy-1,4-benzoquinone. 2-Polyprenyl-3-methyl-6-methoxy-1,4-benzoquinone + NADH + Oxygen <=> 2-Polyprenyl-3-methyl-5-hydroxy-6-methoxy-1,4-benzoquinone + NAD+ + H2O (R13408, EC 1.14.13.253). Catalysed by 3-demethoxyubiquinone 3-hydroxylase (NADH): coq7.
D-Fructose 6-phosphate <=> D-Fructose 1,6-bisphosphate. ATP + D-Fructose 6-phosphate <=> ADP + D-Fructose 1,6-bisphosphate (R00756, EC 2.7.1.11). Catalysed by 6-phosphofructokinase 1: pfkmb (121506840), pfkma (121518172), 121519788, pfkla (121522483), pfkpa (121527539).
D-Fructose 1,6-bisphosphate <=> Glycerone phosphate + D-Glyceraldehyde 3-phosphate (R01068, EC 4.1.2.13). Catalysed by fructose-bisphosphate aldolase, class I: aldob (121516773), aldocb (121518630), aldoca (121522672), aldoab (121528860).
D-Glyceraldehyde 3-phosphate <=> Glycerone phosphate (R01015, EC 5.3.1.1). Catalysed by triosephosphate isomerase (TIM): tpi1b (121514304), tpi1a (121523240).
D-Glyceraldehyde 3-phosphate <=> 3-Phospho-D-glyceroyl phosphate. D-Glyceraldehyde 3-phosphate + Orthophosphate + NAD+ <=> 3-Phospho-D-glyceroyl phosphate + NADH + H+ (R01061, EC 1.2.1.12). Catalysed by glyceraldehyde 3-phosphate dehydrogenase (phosphorylating): gapdh (121513561), 121523714, 121523887; glyceraldehyde-3-phosphate dehydrogenase (phosphorylating), spermatogenic: gapdhs (121513302).
D-Glyceraldehyde 3-phosphate + D-Fructose 6-phosphate <=> D-Erythrose 4-phosphate + D-Xylulose 5-phosphate. D-Fructose 6-phosphate + D-Glyceraldehyde 3-phosphate <=> D-Erythrose 4-phosphate + D-Xylulose 5-phosphate (R01067, EC 2.2.1.1). Catalysed by transketolase: tkta (121507217), tktb (121517686).
D-Glyceraldehyde 3-phosphate + Sedoheptulose 7-phosphate <=> D-Xylulose 5-phosphate + D-Ribose 5-phosphate. Sedoheptulose 7-phosphate + D-Glyceraldehyde 3-phosphate <=> D-Ribose 5-phosphate + D-Xylulose 5-phosphate (R01641, EC 2.2.1.1). Catalysed by transketolase: tkta, tktb.
D-Ribose 5-phosphate <=> 5-Phospho-alpha-D-ribose 1-diphosphate. ATP + D-Ribose 5-phosphate <=> AMP + 5-Phospho-alpha-D-ribose 1-diphosphate (R01049, EC 2.7.6.1). Catalysed by ribose-phosphate pyrophosphokinase: 121506305, 121516537.
D-Ribose 5-phosphate <=> D-Ribulose 5-phosphate (R01056, EC 5.3.1.6). Catalysed by ribose 5-phosphate isomerase A: rpia (121526196).
D-Glyceraldehyde 3-phosphate + Sedoheptulose 7-phosphate <=> D-Erythrose 4-phosphate + D-Fructose 6-phosphate. Sedoheptulose 7-phosphate + D-Glyceraldehyde 3-phosphate <=> D-Erythrose 4-phosphate + D-Fructose 6-phosphate (R08575, EC 2.2.1.2). Catalysed by transaldolase: taldo1 (121512150).
D-Fructose 6-phosphate <=> D-Fructose 1,6-bisphosphate. D-Fructose 1,6-bisphosphate + H2O <=> D-Fructose 6-phosphate + Orthophosphate (R00762, EC 3.1.3.11). Catalysed by fructose-1,6-bisphosphatase I: 121509838, fbp2 (121509885), fbp1b (121524695).
L-2-Aminoadipate <=> 2-Oxoadipate. L-2-Aminoadipate + 2-Oxoglutarate <=> 2-Oxoadipate + L-Glutamate (R01939, EC 2.6.1.39). Catalysed by kynurenine/2-aminoadipate aminotransferase: aadat (121504280).
2-Oxoadipate <=> Glutaryl-CoA. 2-Oxoadipate + CoA + NAD+ <=> Glutaryl-CoA + CO2 + NADH + H+ (R01933, EC 1.2.1.-). Catalysed by dihydrolipoyl dehydrogenase: dldh; 2-oxoglutarate dehydrogenase E2 component (dihydrolipoamide succinyltransferase): 121521859, dlst; 2-oxoadipate dehydrogenase E1 component: dhtkd1 (121515538).
Glutaryl-CoA <=> Crotonoyl-CoA. Glutaryl-CoA + Electron-transferring flavoprotein <=> Crotonoyl-CoA + Reduced electron-transferring flavoprotein + CO2 (R02488, EC 1.3.8.6). Catalysed by glutaryl-CoA dehydrogenase: 121508836, 121529193.
L-2-Aminoadipate 6-semialdehyde <=> N6-(L-1,3-Dicarboxypropyl)-L-lysine. N6-(L-1,3-Dicarboxypropyl)-L-lysine + NAD+ + H2O <=> L-Glutamate + L-2-Aminoadipate 6-semialdehyde + NADH + H+ (R02313, EC 1.5.1.9). Catalysed by alpha-aminoadipic semialdehyde synthase: aass (121515421).

The pathway described above: Biosynthesis of secondary metabolites - Cheilinus undulatus (humphead wrasse)
KEGG pathway cud01110
